Organism: Homo sapiens
Category: Metabolic

Summary:
A triglyceride (TG, triacylglycerol, TAG, or triacylglyceride) is an ester derived from glycerol and three fatty acids. Triglycerides are the main constituents of body fat in humans and other animals, as well as vegetable fat. They are also present in the blood to enable the bidirectional transference of adipose fat and blood glucose from the liver, and are a major component of human skin oils. (Wikipedia) De novo biosynthesis of triglycerides is also known as the phosphatidic acid pathway, and it is mainly associated with the liver and adipose tissue. All membrane-localized enzymes are coloured dark green in the image. First, dihydroxyacetone phosphate (or glycerone phosphate) from glycolysis is used by the cytosolic enzyme glycerol-3-phosphate dehydrogenase [NAD(+)] to synthesize sn-glycerol 3-phosphate. Second, the mitochondrial outer membrane enzyme glycerol-3-phosphate acyltransferase esterifies an acyl-group to the sn-1 position of sn-glycerol 3-phosphate to form 1-acyl-sn-glycerol 3-phosphate (lysophosphatidic acid or LPA). The next three steps are localized to the endoplasmic reticulum membrane. The enzyme 1-acyl-sn-glycerol-3-phosphate acyltransferase converts LPA into phosphatidic acid (1,2-diacyl-sn-glycerol 3-phosphate) by esterifying an acyl-group to the sn-2 position of the glycerol backbone. Next, magnesium-dependent phosphatidate phosphatase catalyzes the conversion of phosphatidic acid into diacylglycerol. Last, the enzyme diacylglycerol O-acyltransferase synthesizes triacylglycerol from diacylglycerol and a fatty acyl-CoA.

Proteins:
Glycerol-3-phosphate acyltransferase 1, mitochondrial (GPAM, Q9HCL2); Glycerol-3-phosphate dehydrogenase [NAD(+)], cytoplasmic (GPD1, P21695); 1-acyl-sn-glycerol-3-phosphate acyltransferase alpha (AGPAT1, Q99943); Diacylglycerol O-acyltransferase 1 (DGAT1, O75907); Phosphatidate phosphatase LPIN1 (LPIN1, Q14693)

Metabolites:
Adrenoyl-CoA; Coenzyme A; DG(14:0/16:1(9Z)/0:0); Dihydroxyacetone phosphate; Glycerol 3-phosphate; Hydrogen Ion; LPA(14:0/0:0); NAD; NADH; PA(14:0/16:1(9Z)); Palmitoleyl-CoA; Phosphate; TG(14:0/16:1(9Z)/22:4(7Z,10Z,13Z,16Z)); Tetradecanoyl-CoA; Water

Reactions:
1. NADH + Dihydroxyacetone phosphate + Hydrogen Ion => NAD + Glycerol 3-phosphate; catalyst: Glycerol-3-phosphate dehydrogenase [NAD(+)], cytoplasmic (GPD1)
2. Tetradecanoyl-CoA + Glycerol 3-phosphate => Coenzyme A + LPA(14:0/0:0); catalyst: Glycerol-3-phosphate acyltransferase 1, mitochondrial (GPAM)
3. LPA(14:0/0:0) + Palmitoleyl-CoA => Coenzyme A + PA(14:0/16:1(9Z)); catalyst: 1-acyl-sn-glycerol-3-phosphate acyltransferase alpha (AGPAT1)
4. Water + PA(14:0/16:1(9Z)) => DG(14:0/16:1(9Z)/0:0) + Phosphate; catalyst: Phosphatidate phosphatase LPIN1 (LPIN1)
5. DG(14:0/16:1(9Z)/0:0) + Adrenoyl-CoA => Coenzyme A + TG(14:0/16:1(9Z)/22:4(7Z,10Z,13Z,16Z)); catalyst: Diacylglycerol O-acyltransferase 1 (DGAT1)

Linked pathways:
Glycolysis via Dihydroxyacetone phosphate

References:
PMID 18238778, PMID 21873652, PMID 16214399, PMID 8944226, PMID 24549054, PMID 7772607, PMID 14702039, PMID 17974005

Pathway: De Novo Triacylglycerol Biosynthesis TG(14:0/16:1(9Z)/22:4(7Z,10Z,13Z,16Z)) (SMP0016429, PW017304)